One subsystem of reduced_model_S5 (LewisLabUCSD/iCHO3K), a genome-scale metabolic model of an organism or community that the file does not name: 12 reactions and 30 genes.

1. glyoxylate oxidase
   h2o + nicotinamide adenine dinucleotide + glyoxylate → 2 proton + nicotinamide adenine dinucleotide - reduced + oxalate  (cytosol)
   Genes: Ldha or Ldhb or Uevld or LOC100751672

2. Glycolate dehydrogenase (NADP), EC 1.1.1.79
   proton + nicotinamide adenine dinucleotide phosphate - reduced + glyoxylate → nicotinamide adenine dinucleotide phosphate + glycolate c2h3o3  (cytosol)
   Genes: Grhpr

3. Glycolate dehydrogenase (NADP), mitochondrial, EC 1.1.1.79
   glyoxylate + proton + nicotinamide adenine dinucleotide phosphate - reduced → nicotinamide adenine dinucleotide phosphate + glycolate c2h3o3  (mitochondrion)

4. hydroxypyruvate decarboxylase, mitochondria, EC 4.1.1.40
   proton + hydroxypyruvate → co2 + glycolaldehyde  (mitochondrion)

5. Glycolaldehyde dehydrogenase, mitochondrial, EC 1.2.1.21
   h2o + nicotinamide adenine dinucleotide + glycolaldehyde → 2 proton + nicotinamide adenine dinucleotide - reduced + glycolate c2h3o3  (mitochondrion)
   Genes: Aldh7a1 or Aldh1b1 or Aldh2 or Aldh4a1 or Aldh5a1 or Aldh6a1

6. hydroxypyruvate reductase (NADH)
   proton + nicotinamide adenine dinucleotide - reduced + hydroxypyruvate → nicotinamide adenine dinucleotide + (s)-glycerate  (cytosol)
   Genes: Grhpr or Ldhb or Ldha or LOC100770821

7. hydroxypyruvate reductase (NADH), EC 1.1.1.26, 1.1.1.29, 1.1.1.81
   proton + nicotinamide adenine dinucleotide - reduced + hydroxypyruvate → nicotinamide adenine dinucleotide + d-glycerate  (cytosol)
   Genes: Grhpr or Ldhb or Ldha or LOC100770821

8. glycerate kinase, EC 2.7.1.165, 2.7.1.31
   atp c10h12n5o13p3 + d-glycerate → proton + adp c10h12n5o10p2 + d-glycerate 2-phosphate  (cytosol)
   Genes: Glyctk

9. Hydroxypyruvate reductase (NADPH), EC 1.1.1, 1.1.1.79, 1.1.1.81
   proton + nicotinamide adenine dinucleotide phosphate - reduced + hydroxypyruvate → nicotinamide adenine dinucleotide phosphate + d-glycerate  (cytosol)
   Genes: Grhpr

10. ketohexokinase (D-xylulose)
   atp c10h12n5o13p3 + d-xylulose → proton + adp c10h12n5o10p2 + d-xylulose 1-phosphate  (cytosol)
   Genes: Khk

11. D-Fructose 1-phosphate D-glyceraldehyde-3-phosphate-lyase, EC 4.1.2.19
   d-xylulose 1-phosphate ⇌ dihydroxyacetone phosphate + glycolaldehyde  (cytosol)
   Genes: Aldoa or Aldoc or Aldob or LOC100753853

12. Glycolaldehyde dehydrogenase, EC 1.2.1.21
   h2o + nicotinamide adenine dinucleotide + glycolaldehyde → 2 proton + nicotinamide adenine dinucleotide - reduced + glycolate c2h3o3  (cytosol)
   Genes: Aldh1a3 or LOC100755596 or LOC100761706 or LOC100768654 or LOC100757658 or LOC100757371 or LOC100768367 or Aldh7a1 or Aldh9a1 or Aldh3b2 or Aldh1a2 or LOC100756470 or Aldh8a1

Subsystem: GLYOXYLATE AND DICARBOXYLATE METABOLISM